Exchange and demand reactions in Ralstonia pseudosolanacearum GMI1000
Subsystem of Ralstonia solanacearum GMI1000 (ModelSEED/ProjectNotebooks), a genome-scale metabolic model of Ralstonia pseudosolanacearum GMI1000. It holds 184 reactions.

Boundary reactions, extracellular space, both ways: Ala-Gln; NH3; Amylotriose; 3'-UMP; 2-Oxoglutarate; N-Acetylmethionine; Glycerol 2-phosphate; Maltohexaose; L-methionine R-oxide; Sulfate; XAN; 2-Phosphoglycolate; L-alanylglycine; CO2; Spermidine; butanesulfonate; L-Alanine; D-Glucosamine phosphate; 5-Oxoproline; 3'-CMP; Maltose; phosphoserine; Molybdate; CMP; Tetrathionate; Ala-Leu; BET; L-Arabinose; GMP; Taurocholate; Lipoamide; 2',3'-Cyclic GMP; Thyminose; D-Aspartate; Fosfonet; 2',3'-Cyclic CMP; Thiourea; gly-asn-L; Sorbitol; H2S2O3; GLCN; gly-glu-L; Hg2+; Arsenite; L-Lactate; Guanosine; D-Glucarate; L-Lysine; Inosine; Uracil; L-Isoleucine; D-mannose-6-phosphate; Citrate; K+; D-Mannitol; L-Arginine; L-Leucine; Acetylcysteine; Vitamin B12r; met-L-ala-L; Phosphate; (S)(+)-Allantoin_C4H6N4O3; Nitrite; Djenkolate; Hexanoate; D-Ribose; O2; L-Methionine S-oxide; L-Methionine; sebacate; Urea; L-Proline; Arsenate; D-Galacturonate; L-Cysteine; Putrescine; Nitrate; Glucuronate; 3-Hydroxyisobutyrate; ethanesulfonate; L-Phenylalanine; Pyruvate; D-glucose-6-phosphate; Glycine; Thiamin; Cl-; L-Glutamine; Lanthionine; Ornithine; 2-Phospho-D-glycerate; L-Cysteate; D-Glutamate; 6-Phospho-D-gluconate; fe3; Cys-Gly; Tween 20; Cytosine; Phosphotyrosine; Succinate; MOPS; H2O; 3-Phosphoglycerate; D-Lactate; Taurine; Zn2+; L-Asparagine; 2-Deoxy-D-glucose 6-phosphate; ala-L-glu-L; Cu2+; PPi; L-Valine; L-Glutamate; L-Tyrosine; Trimetaphosphate; Mg; D-Mannose1-phosphate; Gp; Co2+; 2',3'-Cyclic AMP; Cd2+; AMP; Isethionate; D-Fructose; UMP; 3-Sulfinoalanine; methanesulfonate; Triphosphate; D-Mucic acid; D-Cysteine; ala-L-Thr-L; 4-Hydroxy-benzylalcohol; ala-L-asp-L; D-Glucose; D-Asparagine; Pb; Glycerol-3-phosphate; GABA; Phosphoarginine; Phosphocholine; Gly-Gln; L-Threonine; Na+; Galactose; Gly-Met; Ca2+; HYXN; Adenine; Ciliatine; 2',3'-Cyclic UMP; D-Alanine.

Boundary reactions, extracellular space, both ways: Sulfoacetate; Fumarate; Cystathionine; Phosphocreatine; Phosphoenolpyruvate; Dulcose; Phosphoethanolamine; Fe2+; 5-Methylthio-D-ribose; Cbl; L-Malate; Cysteamine; D-O-Phosphoserine; Uridine 2'-phosphate; Citrulline; Glucose-1-phosphate; Xylose; L-Threonine phosphate; H+; dTMP; AMP 2'-phosphate; Sucrose; Mn2+; D-Methionine; Hypotaurine; Tween 80; L-Aspartate; L-Serine; D-Valine; 3'-AMP; hexanesulfonate; L-Tryptophan; Vitamin B12.

Boundary reactions, cytosol, both ways: Biomass.